Vitamin B12 metabolism in Escherichia coli 96 0109
Subsystem of AGORA2 Escherichia coli 96 0109, a genome-scale metabolic model of Escherichia coli 96 0109, version 2.01. It holds 21 reactions and 16 genes.

reaction | equation | compartment | EC | gene rule | PMID
adenosylcobinamide amidohydrolase | adenosyl-cobyric acid + 1-Aminopropan-2-ol <=> Adenosyl cobinamide + H2O | cytosol | 3.5.1.90 | WP_001322278.1 | -
Adenosyl cobinamide kinase | Adenosyl cobinamide + ATP => Adenosyl cobinamide phosphate + ADP + H+ | cytosol | 2.7.1.156 | BE05_RS15315 or (BE05_RS01145 or WP_000951872.1) | -
Adenosyl cobinamide phosphate guanyltransferase | Adenosyl cobinamide phosphate + GTP + H+ => Adenosine-GDP-cobinamide + Diphosphate | cytosol | 2.7.1.156 | 1005414.3.2728_35.peg | -
Adenosylcobalamin 5-phosphate synthase | Adenosine-GDP-cobinamide + N1-(alpha-D-ribosyl)-5,6-dimethylbenzimidazole => Adenosylcobalamin + GMP + H+ | cytosol | 3.1.3.73 | 1005414.3.2727_37.peg | -
cob(I)alamin adenosyltransferase | ATP + Cob(I)alamin + H+ <=> Adenosylcobalamin + triphosphate(5-) | cytosol | 2.5.1.17 | - | -
Cobinamide adenyltransferase | ATP + Cobinamide + H+ <=> Adenosyl cobinamide + triphosphate(5-) | cytosol | 2.5.1.17 | BE05_RS10910 or BE05_RS04925 | -
Adenosyl cobinamide kinase (GTP) | Adenosyl cobinamide + GTP => Adenosyl cobinamide phosphate + GDP + H+ | cytosol | 2.7.1.156 | BE05_RS15315 or (BE05_RS01145 or WP_000951872.1) | -
adenosylcobinamide-phosphate synthase | adenosyl-cobyric acid + 1-Aminopropan-2-ol + ATP => Adenosyl cobinamide + ADP + H+ + phosphate | cytosol | 6.3.1.10 | 1005414.3.1591.peg | -
adenosylcobinamide-phosphate synthase | adenosyl-cobyric acid + D-1-Aminopropan-2-ol O-phosphate + ATP => Adenosyl cobinamide phosphate + ADP + H+ + phosphate | cytosol | 6.3.1.10 | 1005414.3.1591.peg | -
precorrin-4 C11-methyltransferase | S-Adenosyl-L-methionine + cobalt-precorrin 4 => S-Adenosyl-L-homocysteine + cobalt-precorrin 5 + H+ | cytosol | 2.1.1.133 | - | -
S adenosyl L methionine precorrin 1 C methyltransferase | S-Adenosyl-L-methionine + Precorrin 1 <=> S-Adenosyl-L-homocysteine + dihydrosirohydrochlorin | cytosol | - | BE05_RS22925 | -
S adenosyl L methionine uroporphyrinogen III C methyltransferase | S-Adenosyl-L-methionine + Uroporphyrinogen III <=> S-Adenosyl-L-homocysteine + H+ + Precorrin 1 | cytosol | - | BE05_RS22925 | -
sirohydrochlorin dehydrogenase (NAD) | dihydrosirohydrochlorin + NAD+ => H+ + NADH + sirohydrochlorin | cytosol | 1.3.1.76, 2.1.1.107 | 1005414.3.4198_1.peg or 1005414.3.4198_1.peg | -
sirohydrochlorin ferrochelatase | Fe2+ + sirohydrochlorin => 3 H+ + Siroheme | cytosol | 2.1.1.107, 1.3.1.76, 4.99.1.4 | BE05_RS22925 | -
precorrin-5 C1-methyltransferase | S-Adenosyl-L-methionine + cobalt-precorrin 5 + H2O => Acetaldehyde + S-Adenosyl-L-homocysteine + cobalt-precorrin 6 + H+ | cytosol | 2.1.1.- | - | -
Oxygen Independent coproporphyrinogen-III oxidase | 2 S-Adenosyl-L-methionine + Coproporphyrinogen III => 2 CO2 + 2 5-Deoxyadenosine + 2 L-methionine + Protoporphyrinogen IX | cytosol | 1.3.99.22 | BE05_RS26000 | -
protoporphyrinogen oxidase (anaerobic) | 3 Fumarate + Protoporphyrinogen IX => Protoporphyrin + 3 Succinate | cytosol | 1.3.3.4 | BE05_RS25940 | -
cob(II)yrinic acid a,c-diamide reductase | 2 Cob(II)yrinate a,c diamide + NADH => 2 Cob(I)yrinate a,c diamide + H+ + NAD+ | cytosol | 1.16.8.1 | - | -
cob(I)yrinic acid a,c-diamide adenosyltransferase | ATP + Cob(I)yrinate a,c diamide + H+ => Adenosyl cobyrinate diamide + triphosphate(5-) | cytosol | 2.5.1.17 | 1005414.3.1921_31.peg or 1005414.3.927_31.peg | -
L threonine kinase | ATP + L-threonine => ADP + H+ + L-Threonine O-3-phosphate | cytosol | 2.7.1.177 | - | -
alpha-ribazole 5-phosphate phosphatase | N1-(5-Phospho-alpha-D-ribosyl)-5,6-dimethylbenzimidazole + H2O => phosphate + N1-(alpha-D-ribosyl)-5,6-dimethylbenzimidazole | cytosol | 3.1.3.- | BE05_RS04475 | -